One subsystem of 1496.32583.PATRIC.KEGGprot.bhi (csbl/cdifficile_diet_interactions), a genome-scale metabolic model of an organism or community that the file does not name: 12 reactions and 14 genes.
The model file names no subsystems; reactions are grouped by the subsystem or pathway that their identifiers have in BiGG, VMH, KEGG or MetaCyc, so a group may be only a fragment of its pathway.
Identifiers like cdf:CD630_35660 are KEGG genes, often of other species, which seem to stand in for this genome's matching genes.

1. Cdp-Me Kinase, EC 2.7.1.148
   4--cytidine5-diphospho-2-C-methyl-D-erythritol + ATP ⇌ 2-phospho-4--cytidine5-diphospho-2-C-methyl-D-erythritol + ADP + H+  (cytosol)
   Genes: cdf:CD630_35660

2. (E)-4-hydroxy-3-methylbut-2-en-1-yl-diphosphate:oxidized ferredoxin, EC 1.17.7.1
   2-C-methyl-D-erythritol2-4-cyclodiphosphate + 2 H+ + 2 Reducedferredoxin ⇌ H2O + 1-Hydroxy-2-methyl-2-butenyl 4-diphosphate + 2 Oxidizedferredoxin  (cytosol)
   Genes: cdf:CD630_21280

3. (E)-4-hydroxy-3-methylbut-2-en-1-yl diphosphate reductase, EC 1.17.1.2
   1-Hydroxy-2-methyl-2-butenyl 4-diphosphate + NADH + H+ → DMAPP + H2O + NAD  (cytosol)
   Genes: cdf:CD630_18180 or tfr:BR63_04245 or sth:STH1670

4. (2E,6E)-farnesyl diphosphate synthetase, EC 2.5.1.1
   Isopentenyldiphosphate + DMAPP → PPi + H+ + Geranyldiphosphate  (cytosol)
   Genes: cdf:CD630_12050

5. (2E,6E)-farnesyl diphosphate synthase, EC 2.5.1.10
   Geranyldiphosphate + Isopentenyldiphosphate → Farnesyldiphosphate + PPi + H+  (cytosol)
   Genes: cdf:CD630_12050

6. Trans,Trans-Farnesyl-Diphosphate:Isopentenyl-Diphosphate Farnesyltranstransferase, EC 2.5.1.29
   Isopentenyldiphosphate + Farnesyldiphosphate → Geranylgeranyl diphosphate + PPi + H+  (cytosol)
   Genes: cdf:CD630_12050

7. Heppp Synthase, EC 2.5.1.30
   4 Isopentenyldiphosphate + Farnesyldiphosphate → all-trans-Heptaprenyl diphosphate + 4 PPi + 4 H+  (cytosol)
   Genes: sth:STH903 or cdf:CD630_32720

8. Isopentenylpyrophosphate Isomerase, EC 5.3.3.2
   Isopentenyldiphosphate ⇌ DMAPP  (cytosol)
   Genes: mtab:MTABA_v1c05180

9. (E)-4-hydroxy-3-methylbut-2-en-1-yl diphosphate reductase, EC 1.17.1.2
   NADPH + H+ + 1-Hydroxy-2-methyl-2-butenyl 4-diphosphate → NADP + Isopentenyldiphosphate + H2O  (cytosol)
   Genes: cdf:CD630_18180 or tfr:BR63_04245 or sth:STH1670

10. Di-Trans,Poly-Cis-Decaprenyl-Diphosphate:Isopentenyl-Diphosphate, EC 2.5.1.31
   trans,trans,cis-Geranylgeranyl diphosphate + 7 Isopentenyldiphosphate → Bactoprenyl diphosphate + 7 PPi + 7 H+  (cytosol)
   Genes: cdf:CD630_27620 or cdf:CD630_21360

11. 1-Deoxy-D-xylulose-5-phosphate isomeroreductase, EC 1.1.1.267
   2-C-methyl-D-erythritol4-phosphate + NADP ⇌ 1-deoxy-D-xylulose5-phosphate + NADPH + H+  (cytosol)
   Genes: psim:KR76_10670 or cdf:CD630_21300

12. 2-C-methyl-D-erythritol 2,4-cyclodiphosphate synthase, EC 4.6.1.12
   CMP + 2-C-methyl-D-erythritol2-4-cyclodiphosphate → 2-phospho-4--cytidine5-diphospho-2-C-methyl-D-erythritol  (cytosol)
   Genes: cdf:CD630_00480

Genes: cdf:CD630_18180, tfr:BR63_04245, sth:STH1670, cdf:CD630_12050, cdf:CD630_27620, cdf:CD630_21360, cdf:CD630_35660, mtab:MTABA_v1c05180, cdf:CD630_21280, psim:KR76_10670, cdf:CD630_21300, cdf:CD630_00480, sth:STH903, cdf:CD630_32720

Subsystem: Terpenoid backbone biosynthesis